55565.562 (emmamglass/ProbioticsAndWomensHealth): Pyruvate metabolism
Organism: Actinomyces graevenitzii
8 reactions and 10 genes.
The model file names no subsystems; reactions are grouped by the subsystem or pathway that their identifiers have in BiGG, VMH, KEGG or MetaCyc, so a group may be only a fragment of its pathway.
The model names genes by KEGG entries, such as acq:AM609_07100. These are probably homologs, not this organism's own genes.

reaction | equation | compartment | EC | gene rule | PMID
Glyoxalase Ii | (R)-S-Lactoylglutathione + H2O <=> GSH + D-Lactate + H+ | cytosol | 3.1.2.6 | acq:AM609_07100 or haxi:HAALTHF_35130n | -
Acylphosphatase | H2O + Acetylphosphate => Phosphate + Acetate + H+ | cytosol | 3.6.1.7 | actz:CWT12_03240 | -
Pyruvate:Ubiquinone Oxidoreductase | Ferricytochrome b1 + H2O + Pyruvate <=> Ferrocytochrome b1 + CO2 + Acetate + 2 H+ | cytosol | 1.2.5.1 | ard:AXF14_11340 | -
'malic' enzyme | NAD + L-Malate <=> NADH + CO2 + Pyruvate | cytosol | 1.1.1.38, 1.1.1.39 | actz:CWT12_04685 | -
Pyruvate Formate Lyase | CoA + Pyruvate <=> Acetyl-CoA + Formate | cytosol | 2.3.1.54 | actt:DDD63_08415 or actt:DDD63_08410 | -
NTP:pyruvate O2-phosphotransferase | NTP + Pyruvate <=> NDP + Phosphoenolpyruvate + H+ | cytosol | 2.7.1.40 | ard:AXF14_11155 | -
Phosphoenolpyruvate Carboxykinase (Pyrophosphate) | PPi + Oxaloacetate <=> Phosphate + CO2 + Phosphoenolpyruvate | cytosol | 4.1.1.38 | avc:NCTC10951_02266 | -
Ppdk | ATP + Phosphate + Pyruvate => PPi + AMP + Phosphoenolpyruvate + 2 H+ | cytosol | 2.7.9.1 | acto:C3V41_12655 | -

Genes: acq:AM609_07100, haxi:HAALTHF_35130n, actz:CWT12_03240, actz:CWT12_04685, avc:NCTC10951_02266, actt:DDD63_08415, actt:DDD63_08410, ard:AXF14_11340, ard:AXF14_11155, acto:C3V41_12655